# Biosynthesis of cofactors - Vreelandella titanicae (part 1 of 2)
KEGG pathway htt01240
Organism: Vreelandella titanicae (Prokaryotes > Bacteria > other Gammaproteobacteria > Vreelandella)
Derived from the reference map by orthology, which does not show that the pathway is active here.
Only part of this genome's gene assignments is listed here.
Class: Pathway map

Heme biosynthesis, plants and bacteria, glutamate => heme (module M00121, complete in this genome)
(1) L-Glutamate => L-Glutamyl-tRNA(Glu). tRNA(Glu) + L-Glutamate + ATP <=> L-Glutamyl-tRNA(Glu) + Diphosphate + AMP (R05578, EC 6.1.1.17). Catalysed by glutamyl-tRNA synthetase: HZS52_22010.
(2) L-Glutamyl-tRNA(Glu) => (S)-4-Amino-5-oxopentanoate. L-Glutamyl-tRNA(Glu) + NADPH + H+ <=> (S)-4-Amino-5-oxopentanoate + tRNA(Glu) + NADP+ (R04109, EC 1.2.1.70). Catalysed by glutamyl-tRNA reductase: HZS52_12315.
(3) (S)-4-Amino-5-oxopentanoate => 5-Aminolevulinate. 5-Aminolevulinate <=> (S)-4-Amino-5-oxopentanoate (R02272, EC 5.4.3.8). Catalysed by glutamate-1-semialdehyde 2,1-aminomutase: hemL (HZS52_04450).
(4) 5-Aminolevulinate => Porphobilinogen. 2 5-Aminolevulinate <=> Porphobilinogen + 2 H2O (R00036, EC 4.2.1.24). Catalysed by porphobilinogen synthase: hemB (HZS52_10125).
(5) Porphobilinogen => Hydroxymethylbilane. 4 Porphobilinogen + H2O <=> Hydroxymethylbilane + 4 Ammonia (R00084, EC 2.5.1.61). Catalysed by hydroxymethylbilane synthase: hemC (HZS52_05655).
(6) Hydroxymethylbilane => Uroporphyrinogen III. Hydroxymethylbilane <=> Uroporphyrinogen III + H2O (R03165, EC 4.2.1.75). Catalysed by uroporphyrinogen-III synthase: HZS52_05650.
(7) Uroporphyrinogen III => Coproporphyrinogen III. Uroporphyrinogen III <=> Coproporphyrinogen III + 4 CO2 (R03197, EC 4.1.1.37). Catalysed by uroporphyrinogen decarboxylase: hemE (HZS52_06075).
(8) Coproporphyrinogen III => Protoporphyrinogen IX. Coproporphyrinogen III + Oxygen <=> Protoporphyrinogen IX + 2 CO2 + 2 H2O (R03220, EC 1.3.3.3). Catalysed by coproporphyrinogen III oxidase: hemF (HZS52_00885). Alternatively: Coproporphyrinogen III + 2 S-Adenosyl-L-methionine <=> Protoporphyrinogen IX + 2 CO2 + 2 L-Methionine + 2 5'-Deoxyadenosine (R06895, EC 1.3.98.3). Catalysed by oxygen-independent coproporphyrinogen III oxidase: hemN (HZS52_10415), hemN (HZS52_17285).
(9) Protoporphyrinogen IX => Protoporphyrin. Reaction R03222 or R09489 or R12605.
(10) Protoporphyrin => Heme. Protoporphyrin + Fe2+ <=> Heme + 2 H+ (R00310, EC 4.98.1.1). Catalysed by protoporphyrin/coproporphyrin ferrochelatase: HZS52_13180.

Cobalamin biosynthesis, cobyrinate a,c-diamide => cobalamin (module M00122, complete in this genome)
(1) Cob(II)yrinate a,c diamide => Adenosyl cobyrinate a,c diamide. 2 ATP + 2 Cob(II)yrinate a,c diamide + [Reduced NADPH---hemoprotein reductase] <=> 2 Triphosphate + 2 Adenosyl cobyrinate a,c diamide + [Oxidized NADPH---hemoprotein reductase] (R12184, EC 2.5.1.17). Catalysed by cob(I)alamin adenosyltransferase: cobO (HZS52_14785), cobO (HZS52_19485).
(2) Adenosyl cobyrinate a,c diamide => Adenosyl cobyrinate hexaamide. Adenosyl cobyrinate a,c diamide + 4 L-Glutamine + 4 ATP + 4 H2O <=> Adenosyl cobyrinate hexaamide + 4 L-Glutamate + 4 Orthophosphate + 4 ADP (R05225, EC 6.3.5.10). Catalysed by adenosylcobyric acid synthase: HZS52_15140.
(3) Adenosyl cobyrinate hexaamide => Adenosyl cobinamide. ATP + Adenosyl cobyrinate hexaamide + (R)-1-Aminopropan-2-ol <=> ADP + Orthophosphate + Adenosyl cobinamide (R07302, EC 6.3.1.10). Catalysed by adenosylcobinamide-phosphate synthase: cobD (HZS52_14685).
(4) Adenosyl cobinamide => Adenosyl cobinamide phosphate. Adenosyl cobinamide + ATP <=> Adenosyl cobinamide phosphate + ADP (R05221, EC 2.7.1.156). Catalysed by adenosylcobinamide kinase / adenosylcobinamide-phosphate guanylyltransferase: HZS52_14695, HZS52_14710. Alternatively: Adenosyl cobinamide + GTP <=> Adenosyl cobinamide phosphate + GDP (R06558, EC 2.7.1.156). Catalysed by adenosylcobinamide kinase / adenosylcobinamide-phosphate guanylyltransferase: HZS52_14695, HZS52_14710.
- Alternative to steps 3-4: Adenosyl cobyrinate hexaamide => Adenosyl cobinamide phosphate. Adenosyl cobyrinate hexaamide + D-1-Aminopropan-2-ol O-phosphate + ATP <=> Adenosyl cobinamide phosphate + ADP + Orthophosphate (R06529, EC 6.3.1.10). Catalysed by adenosylcobinamide-phosphate synthase: cobD.
(5) Adenosyl cobinamide phosphate => Adenosine-GDP-cobinamide. Adenosyl cobinamide phosphate + GTP <=> Adenosine-GDP-cobinamide + Diphosphate (R05222, EC 2.7.7.62). Catalysed by adenosylcobinamide kinase / adenosylcobinamide-phosphate guanylyltransferase: HZS52_14695, HZS52_14710.
(6) New starting compound: Dimethylbenzimidazole => N1-(5-Phospho-alpha-D-ribosyl)-5,6-dimethylbenzimidazole. Nicotinate D-ribonucleotide + Dimethylbenzimidazole <=> Nicotinate + N1-(5-Phospho-alpha-D-ribosyl)-5,6-dimethylbenzimidazole + H+ (R04148, EC 2.4.2.21). Catalysed by nicotinate-nucleotide--dimethylbenzimidazole phosphoribosyltransferase: cobT (HZS52_14680).
(7) N1-(5-Phospho-alpha-D-ribosyl)-5,6-dimethylbenzimidazole => alpha-Ribazole. N1-(5-Phospho-alpha-D-ribosyl)-5,6-dimethylbenzimidazole + H2O <=> alpha-Ribazole + Orthophosphate (R04594, EC 3.1.3.73). Catalysed by alpha-ribazole phosphatase: HZS52_02880, HZS52_14705.
(8) Adenosine-GDP-cobinamide + alpha-Ribazole => Cobamide coenzyme. Cobamide coenzyme + GMP <=> Adenosine-GDP-cobinamide + alpha-Ribazole (R05223, EC 2.7.8.26). Catalysed by adenosylcobinamide-GDP ribazoletransferase: cobS (HZS52_14700).

Riboflavin biosynthesis, plants and bacteria, GTP => riboflavin/FMN/FAD (module M00125, complete in this genome)
(1) GTP => 2,5-Diamino-6-(5-phospho-D-ribosylamino)pyrimidin-4(3H)-one. GTP + 4 H2O <=> Formate + 2,5-Diamino-6-(5-phospho-D-ribosylamino)pyrimidin-4(3H)-one + 2 Orthophosphate (R00425, EC 3.5.4.25). Catalysed by GTP cyclohydrolase II: ribA (HZS52_06080), ribA (HZS52_22340); 3,4-dihydroxy 2-butanone 4-phosphate synthase / GTP cyclohydrolase II: ribB (HZS52_20880).
(2) 2,5-Diamino-6-(5-phospho-D-ribosylamino)pyrimidin-4(3H)-one => 5-Amino-6-(5'-phosphoribosylamino)uracil. 2,5-Diamino-6-(5-phospho-D-ribosylamino)pyrimidin-4(3H)-one + H2O <=> 5-Amino-6-(5'-phosphoribosylamino)uracil + Ammonia (R03459, EC 3.5.4.26). Catalysed by diaminohydroxyphosphoribosylaminopyrimidine deaminase / 5-amino-6-(5-phosphoribosylamino)uracil reductase: ribD (HZS52_20885), HZS52_22345.
(3) 5-Amino-6-(5'-phosphoribosylamino)uracil => 5-Amino-6-(5'-phospho-D-ribitylamino)uracil. 5-Amino-6-(5'-phospho-D-ribitylamino)uracil + NADP+ <=> 5-Amino-6-(5'-phosphoribosylamino)uracil + NADPH + H+ (R03458, EC 1.1.1.193). Catalysed by diaminohydroxyphosphoribosylaminopyrimidine deaminase / 5-amino-6-(5-phosphoribosylamino)uracil reductase: ribD, HZS52_22345.
(4) 5-Amino-6-(5'-phospho-D-ribitylamino)uracil => 5-Amino-6-(1-D-ribitylamino)uracil. 5-Amino-6-(5'-phospho-D-ribitylamino)uracil + H2O <=> 5-Amino-6-(1-D-ribitylamino)uracil + Orthophosphate (R07280, EC 3.1.3.104). Catalysed by FMN hydrolase / 5-amino-6-(5-phospho-D-ribitylamino)uracil phosphatase: HZS52_05690.
(5) New starting compound: D-Ribulose 5-phosphate => L-3,4-Dihydroxybutan-2-one 4-phosphate. D-Ribulose 5-phosphate <=> L-3,4-Dihydroxybutan-2-one 4-phosphate + Formate (R07281, EC 4.1.99.12). Catalysed by 3,4-dihydroxy 2-butanone 4-phosphate synthase / GTP cyclohydrolase II: ribB.
(6) 5-Amino-6-(1-D-ribitylamino)uracil + L-3,4-Dihydroxybutan-2-one 4-phosphate => 6,7-Dimethyl-8-(D-ribityl)lumazine. 5-Amino-6-(1-D-ribitylamino)uracil + L-3,4-Dihydroxybutan-2-one 4-phosphate <=> 6,7-Dimethyl-8-(D-ribityl)lumazine + 2 H2O + Orthophosphate (R04457, EC 2.5.1.78). Catalysed by 6,7-dimethyl-8-ribityllumazine synthase: HZS52_11840, ribE (HZS52_20875).
(7) 6,7-Dimethyl-8-(D-ribityl)lumazine => Riboflavin. 2 6,7-Dimethyl-8-(D-ribityl)lumazine <=> Riboflavin + 5-Amino-6-(1-D-ribitylamino)uracil (R00066, EC 2.5.1.9). Catalysed by riboflavin synthase: HZS52_15790.
(8) Riboflavin => FMN. ATP + Riboflavin <=> ADP + FMN (R00549, EC 2.7.1.26). Catalysed by riboflavin kinase / FMN adenylyltransferase: ribF (HZS52_09420).
(9) FMN => FAD. ATP + FMN <=> Diphosphate + FAD (R00161, EC 2.7.7.2). Catalysed by riboflavin kinase / FMN adenylyltransferase: ribF.

Ubiquinone biosynthesis, prokaryotes, chorismate (+ polyprenyl-PP) => ubiquinol (module M00117, complete in this genome)
(1) Chorismate <=> 4-Hydroxybenzoate. 4-Hydroxybenzoate + Pyruvate <=> Chorismate (R01302, EC 4.1.3.40). Catalysed by chorismate lyase: HZS52_04955.
(2) 4-Hydroxybenzoate + all-trans-Polyprenyl diphosphate => 4-Hydroxy-3-polyprenylbenzoate. all-trans-Polyprenyl diphosphate + 4-Hydroxybenzoate <=> 4-Hydroxy-3-polyprenylbenzoate + Diphosphate (R05000, EC 2.5.1.39). Catalysed by 4-hydroxybenzoate polyprenyltransferase: ubiA (HZS52_04960).
(3) 4-Hydroxy-3-polyprenylbenzoate => 2-Polyprenylphenol. 2-Polyprenylphenol + CO2 <=> 4-Hydroxy-3-polyprenylbenzoate (R04985, EC 4.1.1.98). Catalysed by 4-hydroxy-3-polyprenylbenzoate decarboxylase: ubiD (HZS52_01340); flavin prenyltransferase: HZS52_15240.
(4) 2-Polyprenylphenol => 2-Polyprenyl-6-hydroxyphenol. 2-Polyprenylphenol + NADPH + H+ + Oxygen <=> 2-Polyprenyl-6-hydroxyphenol + NADP+ + H2O (R08768, EC 1.14.13.240). Catalysed by 2-polyprenylphenol 6-hydroxylase: HZS52_04230.
(5) 2-Polyprenyl-6-hydroxyphenol => 2-Polyprenyl-6-methoxyphenol. 2-Polyprenyl-6-hydroxyphenol + S-Adenosyl-L-methionine <=> 2-Polyprenyl-6-methoxyphenol + S-Adenosyl-L-homocysteine (R08769, EC 2.1.1.222). Catalysed by 2-polyprenyl-6-hydroxyphenyl methylase / 3-demethylubiquinone-9 3-methyltransferase: ubiG (HZS52_16940).
(6) 2-Polyprenyl-6-methoxyphenol => 2-Methoxy-6-all-trans-polyprenyl-1,4-benzoquinol. 2-Polyprenyl-6-methoxyphenol + Oxygen <=> 2-Methoxy-6-all-trans-polyprenyl-1,4-benzoquinol + H2O (R12658, EC 1.14.13.-). Catalysed by 2-octaprenyl-6-methoxyphenol hydroxylase: ubiH (HZS52_04235).
(7) 2-Methoxy-6-all-trans-polyprenyl-1,4-benzoquinol => 5-Methoxy-2-methyl-3-(all-trans-polyprenyl)benzene-1,4-diol. S-Adenosyl-L-methionine + 2-Methoxy-6-all-trans-polyprenyl-1,4-benzoquinol <=> S-Adenosyl-L-homocysteine + 5-Methoxy-2-methyl-3-(all-trans-polyprenyl)benzene-1,4-diol (R09737, EC 2.1.1.201). Catalysed by demethylmenaquinone methyltransferase / 2-methoxy-6-polyprenyl-1,4-benzoquinol methylase: ubiE (HZS52_10165).
(8) 5-Methoxy-2-methyl-3-(all-trans-polyprenyl)benzene-1,4-diol => 3-Demethylubiquinol. 5-Methoxy-2-methyl-3-(all-trans-polyprenyl)benzene-1,4-diol + Reduced acceptor + Oxygen <=> 3-Demethylubiquinol + Acceptor + H2O (R12067, EC 1.14.99.60). Catalysed by 3-demethoxyubiquinol 3-hydroxylase: HZS52_00505; 3-demethoxyubiquinol 3-hydroxylase: coq7 (HZS52_13270).
(9) 3-Demethylubiquinol => Ubiquinol. S-Adenosyl-L-methionine + 3-Demethylubiquinol <=> S-Adenosyl-L-homocysteine + Ubiquinol (R12657, EC 2.1.1.64). Catalysed by 2-polyprenyl-6-hydroxyphenyl methylase / 3-demethylubiquinone-9 3-methyltransferase: ubiG.

Tetrahydrofolate biosynthesis, GTP => THF (module M00126, complete in this genome)
(1) GTP => Formamidopyrimidine nucleoside triphosphate. GTP + H2O <=> Formamidopyrimidine nucleoside triphosphate (R00428, EC 3.5.4.16). Catalysed by GTP cyclohydrolase IA: folE (HZS52_17965); GTP cyclohydrolase IB: HZS52_07310.
(2) Formamidopyrimidine nucleoside triphosphate => 2,5-Diaminopyrimidine nucleoside triphosphate. Formamidopyrimidine nucleoside triphosphate + H2O <=> 2,5-Diaminopyrimidine nucleoside triphosphate + Formate (R05046, EC 3.5.4.16). Catalysed by GTP cyclohydrolase IA: folE; GTP cyclohydrolase IB: HZS52_07310.
(3) 2,5-Diaminopyrimidine nucleoside triphosphate <=> 2,5-Diamino-6-(5'-triphosphoryl-3',4'-trihydroxy-2'-oxopentyl)-amino-4-oxopyrimidine (R05048, EC 3.5.4.16). Catalysed by GTP cyclohydrolase IA: folE; GTP cyclohydrolase IB: HZS52_07310.
(4) 2,5-Diamino-6-(5'-triphosphoryl-3',4'-trihydroxy-2'-oxopentyl)-amino-4-oxopyrimidine => 7,8-Dihydroneopterin 3'-triphosphate. 7,8-Dihydroneopterin 3'-triphosphate + H2O <=> 2,5-Diamino-6-(5'-triphosphoryl-3',4'-trihydroxy-2'-oxopentyl)-amino-4-oxopyrimidine (R04639, EC 3.5.4.16). Catalysed by GTP cyclohydrolase IA: folE; GTP cyclohydrolase IB: HZS52_07310.
(5) 7,8-Dihydroneopterin 3'-triphosphate => Dihydroneopterin phosphate. Reaction R04638.
(6) Dihydroneopterin phosphate => 7,8-Dihydroneopterin. Reaction R04621.
- Alternative to steps 5-6: 7,8-Dihydroneopterin 3'-triphosphate => 7,8-Dihydroneopterin. 7,8-Dihydroneopterin 3'-triphosphate + 3 H2O <=> 7,8-Dihydroneopterin + 3 Orthophosphate (R04620, EC 3.1.3.1). Catalysed by alkaline phosphatase D: HZS52_22675.
(7) 7,8-Dihydroneopterin => 6-(Hydroxymethyl)-7,8-dihydropterin. 7,8-Dihydroneopterin <=> Glycolaldehyde + 6-(Hydroxymethyl)-7,8-dihydropterin (R03504, EC 4.1.2.25). Catalysed by 7,8-dihydroneopterin aldolase/epimerase/oxygenase: HZS52_07680, folB (HZS52_11245).
(8) 6-(Hydroxymethyl)-7,8-dihydropterin => 6-Hydroxymethyl-7,8-dihydropterin diphosphate. ATP + 6-(Hydroxymethyl)-7,8-dihydropterin <=> AMP + 6-Hydroxymethyl-7,8-dihydropterin diphosphate (R03503, EC 2.7.6.3). Catalysed by 2-amino-4-hydroxy-6-hydroxymethyldihydropteridine diphosphokinase: folK (HZS52_02415), folK (HZS52_06170), folK (HZS52_11240).
(9) From the product of step 7: 6-(Hydroxymethyl)-7,8-dihydropterin => Dihydropteroate. 6-(Hydroxymethyl)-7,8-dihydropterin + 4-Aminobenzoate <=> Dihydropteroate + H2O (R03066, EC 2.5.1.15). Catalysed by dihydropteroate synthase: folP (HZS52_02535).
(10) From the product of step 8: 6-Hydroxymethyl-7,8-dihydropterin diphosphate => Dihydropteroate. 6-Hydroxymethyl-7,8-dihydropterin diphosphate + 4-Aminobenzoate <=> Diphosphate + Dihydropteroate (R03067, EC 2.5.1.15). Catalysed by dihydropteroate synthase: folP.
(11) Dihydropteroate => Dihydrofolate. ATP + Dihydropteroate + L-Glutamate <=> ADP + Orthophosphate + Dihydrofolate (R02237, EC 6.3.2.12, 6.3.2.17). Catalysed by dihydrofolate synthase / folylpolyglutamate synthase: folC (HZS52_15640).
(12) Dihydrofolate <=> Tetrahydrofolate. Tetrahydrofolate + NAD+ <=> Dihydrofolate + NADH + H+ (R00936, EC 1.5.1.3). Catalysed by dihydrofolate reductase: HZS52_20615. Alternatively: Tetrahydrofolate + NADP+ <=> Dihydrofolate + NADPH + H+ (R00939, EC 1.5.1.3). Catalysed by dihydrofolate reductase: HZS52_20615.

Pyridoxal phosphate biosynthesis, erythrose-4P => pyridoxal-P (module M00124, complete in this genome)
(1) D-Erythrose 4-phosphate <=> 4-Phospho-D-erythronate. D-Erythrose 4-phosphate + NAD+ + H2O <=> 4-Phospho-D-erythronate + NADH + H+ (R01825, EC 1.2.1.72). Catalysed by D-erythrose 4-phosphate dehydrogenase: HZS52_04105.
(2) 4-Phospho-D-erythronate <=> 2-Oxo-3-hydroxy-4-phosphobutanoate. 4-Phospho-D-erythronate + NAD+ <=> 2-Oxo-3-hydroxy-4-phosphobutanoate + NADH + H+ (R04210, EC 1.1.1.290). Catalysed by erythronate-4-phosphate dehydrogenase: pdxB (HZS52_21635).
(3) 2-Oxo-3-hydroxy-4-phosphobutanoate <=> O-Phospho-4-hydroxy-L-threonine. O-Phospho-4-hydroxy-L-threonine + 2-Oxoglutarate <=> 2-Oxo-3-hydroxy-4-phosphobutanoate + L-Glutamate (R05085, EC 2.6.1.52). Catalysed by phosphoserine aminotransferase: serC (HZS52_17760).
(4) O-Phospho-4-hydroxy-L-threonine => 2-Amino-3-oxo-4-phosphonooxybutyrate. O-Phospho-4-hydroxy-L-threonine + NAD+ <=> 2-Amino-3-oxo-4-phosphonooxybutyrate + NADH + H+ (R05681, EC 1.1.1.262). Catalysed by 4-hydroxythreonine-4-phosphate dehydrogenase: pdxA (HZS52_11205).
(5) 2-Amino-3-oxo-4-phosphonooxybutyrate => 3-Amino-2-oxopropyl phosphate. 2-Amino-3-oxo-4-phosphonooxybutyrate <=> 3-Amino-2-oxopropyl phosphate + CO2 (R07406, EC 1.1.1.262). Catalysed by 4-hydroxythreonine-4-phosphate dehydrogenase: pdxA.
(6) 3-Amino-2-oxopropyl phosphate => Pyridoxine phosphate. 3-Amino-2-oxopropyl phosphate + 1-Deoxy-D-xylulose 5-phosphate <=> Pyridoxine phosphate + Orthophosphate + 2 H2O (R05838, EC 2.6.99.2). Catalysed by pyridoxine 5-phosphate synthase: pdxJ (HZS52_18760).
(7) Pyridoxine phosphate => Pyridoxal phosphate. Pyridoxine phosphate + Oxygen <=> Hydrogen peroxide + Pyridoxal phosphate (R00278, EC 1.4.3.5). Catalysed by pyridoxamine 5'-phosphate oxidase: pdxH (HZS52_16780).

Pyrimidine ribonucleotide biosynthesis, UMP => UDP/UTP,CDP/CTP (module M00052, complete in this genome)
(1) UMP <=> UDP. ATP + UMP <=> ADP + UDP (R00158, EC 2.7.4.22). Catalysed by uridylate kinase: pyrH (HZS52_01430).
(2) UDP <=> UTP. ATP + UDP <=> ADP + UTP (R00156, EC 2.7.4.6). Catalysed by nucleoside-diphosphate kinase: ndk (HZS52_00780).
(3) UTP => CTP. ATP + UTP + Ammonia <=> ADP + Orthophosphate + CTP (R00571, EC 6.3.4.2). Catalysed by CTP synthase: HZS52_00365. Alternatively: ATP + UTP + L-Glutamine + H2O <=> ADP + Orthophosphate + CTP + L-Glutamate (R00573, EC 6.3.4.2). Catalysed by CTP synthase: HZS52_00365.
(4) CTP <=> CDP. ATP + CDP <=> ADP + CTP (R00570, EC 2.7.4.6). Catalysed by nucleoside-diphosphate kinase: ndk.

NAD biosynthesis, aspartate => quinolinate => NAD (module M00115, complete in this genome)
(1) L-Aspartate => Iminoaspartate. L-Aspartate + Oxygen <=> Iminoaspartate + Hydrogen peroxide (R00481, EC 1.4.3.16). Catalysed by L-aspartate oxidase: nadB (HZS52_13865).
(2) Iminoaspartate => Quinolinate. Quinolinate + 2 H2O + Orthophosphate <=> Iminoaspartate + Glycerone phosphate (R04292, EC 2.5.1.72). Catalysed by quinolinate synthase: nadA (HZS52_10265).
(3) Quinolinate => Nicotinate D-ribonucleotide. Nicotinate D-ribonucleotide + Diphosphate + CO2 <=> Quinolinate + 5-Phospho-alpha-D-ribose 1-diphosphate (R03348, EC 2.4.2.19). Catalysed by nicotinate-nucleotide pyrophosphorylase (carboxylating): HZS52_10315.
(4) Nicotinate D-ribonucleotide => Deamino-NAD+. ATP + Nicotinate D-ribonucleotide <=> Diphosphate + Deamino-NAD+ (R03005, EC 2.7.7.18). Catalysed by nicotinate-nucleotide adenylyltransferase: nadD (HZS52_15270).
(5) Deamino-NAD+ => NAD+. ATP + Deamino-NAD+ + L-Glutamine + H2O <=> AMP + Diphosphate + NAD+ + L-Glutamate (R00257, EC 6.3.5.1). Catalysed by NAD+ synthase (glutamine-hydrolysing): HZS52_09615.

Pantothenate biosynthesis, valine/L-aspartate => pantothenate (module M00119, complete in this genome)
(1) L-Valine <=> 3-Methyl-2-oxobutanoic acid. L-Valine + 2-Oxoglutarate <=> 3-Methyl-2-oxobutanoic acid + L-Glutamate (R01214, EC 2.6.1.42). Catalysed by branched-chain amino acid aminotransferase: HZS52_00670, HZS52_01210, HZS52_02460.
(2) 3-Methyl-2-oxobutanoic acid => 2-Dehydropantoate. 5,10-Methylenetetrahydrofolate + 3-Methyl-2-oxobutanoic acid + H2O <=> Tetrahydrofolate + 2-Dehydropantoate (R01226, EC 2.1.2.11). Catalysed by 3-methyl-2-oxobutanoate hydroxymethyltransferase: panB (HZS52_02420).
(3) 2-Dehydropantoate => (R)-Pantoate. (R)-Pantoate + NADP+ <=> 2-Dehydropantoate + NADPH + H+ (R02472, EC 1.1.1.169). Catalysed by 2-dehydropantoate 2-reductase: HZS52_05335, HZS52_18575.
(4) New starting compound: L-Aspartate => beta-Alanine. L-Aspartate <=> beta-Alanine + CO2 (R00489, EC 4.1.1.11). Catalysed by aspartate 1-decarboxylase: HZS52_02430.
(5) (R)-Pantoate + beta-Alanine => Pantothenate. ATP + (R)-Pantoate + beta-Alanine <=> AMP + Diphosphate + Pantothenate (R02473, EC 6.3.2.1). Catalysed by pantoate--beta-alanine ligase: HZS52_02425.

Coenzyme A biosynthesis, pantothenate => CoA (module M00120, complete in this genome)
(1) Pantothenate => D-4'-Phosphopantothenate. ATP + Pantothenate <=> ADP + D-4'-Phosphopantothenate (R03018, EC 2.7.1.33). Catalysed by type III pantothenate kinase: HZS52_03530.
(2) D-4'-Phosphopantothenate => (R)-4'-Phosphopantothenoyl-L-cysteine. CTP + D-4'-Phosphopantothenate + L-Cysteine <=> CMP + Diphosphate + (R)-4'-Phosphopantothenoyl-L-cysteine (R04231, EC 6.3.2.5). Catalysed by phosphopantothenoylcysteine decarboxylase / phosphopantothenate---cysteine ligase: coaBC (HZS52_01530).
(3) (R)-4'-Phosphopantothenoyl-L-cysteine => Pantetheine 4'-phosphate. (R)-4'-Phosphopantothenoyl-L-cysteine <=> Pantetheine 4'-phosphate + CO2 (R03269, EC 4.1.1.36). Catalysed by phosphopantothenoylcysteine decarboxylase / phosphopantothenate---cysteine ligase: coaBC.
(4) Pantetheine 4'-phosphate => Dephospho-CoA. ATP + Pantetheine 4'-phosphate <=> Diphosphate + Dephospho-CoA (R03035, EC 2.7.7.3). Catalysed by pantetheine-phosphate adenylyltransferase: coaD (HZS52_10015).
(5) Dephospho-CoA => CoA. ATP + Dephospho-CoA <=> ADP + CoA (R00130, EC 2.7.1.24). Catalysed by dephospho-CoA kinase: HZS52_17710.

Biotin biosynthesis, pimeloyl-ACP/CoA => biotin (module M00123, complete in this genome)
(1) Pimeloyl-[acyl-carrier protein] => 8-Amino-7-oxononanoate. Pimeloyl-[acyl-carrier protein] + L-Alanine <=> 8-Amino-7-oxononanoate + Acyl-carrier protein + CO2 (R10124, EC 2.3.1.47). Catalysed by 8-amino-7-oxononanoate synthase: bioF (HZS52_00950), HZS52_20370.
(2) New starting compound: Pimeloyl-CoA => 8-Amino-7-oxononanoate. Pimeloyl-CoA + L-Alanine <=> 8-Amino-7-oxononanoate + CoA + CO2 (R03210, EC 2.3.1.47). Catalysed by 8-amino-7-oxononanoate synthase: bioF, HZS52_20370.
(3) 8-Amino-7-oxononanoate => 7,8-Diaminononanoate. S-Adenosyl-L-methionine + 8-Amino-7-oxononanoate <=> S-Adenosyl-4-methylthio-2-oxobutanoate + 7,8-Diaminononanoate (R03231, EC 2.6.1.62). Catalysed by adenosylmethionine---8-amino-7-oxononanoate aminotransferase: bioA (HZS52_00970).
(4) 7,8-Diaminononanoate => Dethiobiotin. ATP + 7,8-Diaminononanoate + CO2 <=> ADP + Orthophosphate + Dethiobiotin (R03182, EC 6.3.3.3). Catalysed by dethiobiotin synthetase: bioD (HZS52_00965).
(5) Dethiobiotin => Biotin. Dethiobiotin + Sulfur donor + 2 S-Adenosyl-L-methionine + 2 e- + 2 H+ <=> Biotin + 2 L-Methionine + 2 5'-Deoxyadenosine (R01078, EC 2.8.1.6). Catalysed by biotin synthase: bioB (HZS52_00945).

Molybdenum cofactor biosynthesis, GTP => molybdenum cofactor (module M00880, complete in this genome)
(1) GTP => (8S)-3',8-Cyclo-7,8-dihydroguanosine 5'-triphosphate. GTP + S-Adenosyl-L-methionine + Reduced acceptor <=> (8S)-3',8-Cyclo-7,8-dihydroguanosine 5'-triphosphate + 5'-Deoxyadenosine + L-Methionine + Acceptor (R09394, EC 4.1.99.22). Catalysed by GTP 3',8-cyclase: moaA (HZS52_08575), moaA (HZS52_17240).
(2) (8S)-3',8-Cyclo-7,8-dihydroguanosine 5'-triphosphate => Precursor Z. (8S)-3',8-Cyclo-7,8-dihydroguanosine 5'-triphosphate + H2O <=> Precursor Z + Diphosphate (R11372, EC 4.6.1.17). Catalysed by cyclic pyranopterin monophosphate synthase: moaC (HZS52_15830).
(3) Precursor Z => Molybdopterin. Precursor Z + 2 Thiocarboxy-[sulfur-carrier protein] <=> Molybdopterin + 2 Sulfur-carrier protein (R09395, EC 2.8.1.12). Catalysed by molybdopterin synthase catalytic subunit: moaE (HZS52_15835).
(4) Molybdopterin => Adenylated molybdopterin. ATP + Molybdopterin <=> Diphosphate + Adenylated molybdopterin (R09726, EC 2.7.7.75). Catalysed by molybdopterin adenylyltransferase: moaB (HZS52_08640), moaB (HZS52_17255).
(5) Adenylated molybdopterin => Molybdoenzyme molybdenum cofactor. Adenylated molybdopterin + Molybdate <=> Molybdoenzyme molybdenum cofactor + AMP + H2O (R09735, EC 2.10.1.1). Catalysed by molybdopterin molybdotransferase: HZS52_08580, HZS52_08670, HZS52_17250.

Adenine ribonucleotide biosynthesis, IMP => ADP,ATP (module M00049, complete in this genome)
(1) IMP => N6-(1,2-Dicarboxyethyl)-AMP. GTP + IMP + L-Aspartate <=> GDP + Orthophosphate + N6-(1,2-Dicarboxyethyl)-AMP (R01135, EC 6.3.4.4). Catalysed by adenylosuccinate synthase: HZS52_19490.
(2) N6-(1,2-Dicarboxyethyl)-AMP => AMP. N6-(1,2-Dicarboxyethyl)-AMP <=> Fumarate + AMP (R01083, EC 4.3.2.2). Catalysed by adenylosuccinate lyase: purB (HZS52_21750).
(3) AMP => ADP. ATP + AMP <=> 2 ADP (R00127, EC 2.7.4.3). Catalysed by adenylate kinase: adk (HZS52_10335).
(4) ADP => ATP. ATP + NDP <=> ADP + Nucleoside triphosphate (R00331, EC 2.7.4.6). Catalysed by nucleoside-diphosphate kinase: ndk.

Lipoic acid biosynthesis, plants and bacteria, octanoyl-ACP => dihydrolipoyl-E2/H (module M00881, complete in this genome)
(1) Octanoyl-[acp] => [Lipoyl-carrier protein E2]-N6-octanoyl-L-lysine. Octanoyl-[acp] + Lipoyl-carrier protein E2 <=> [Lipoyl-carrier protein E2]-N6-octanoyl-L-lysine + Acyl-carrier protein (R12427, EC 2.3.1.181). Catalysed by lipoyl(octanoyl) transferase: lipB (HZS52_15315).
(2) [Lipoyl-carrier protein E2]-N6-octanoyl-L-lysine => Enzyme N6-(dihydrolipoyl)lysine. [Lipoyl-carrier protein E2]-N6-octanoyl-L-lysine + [Fe-S] cluster scaffold protein carrying a [4Fe-4S]2+ cluster + 2 S-Adenosyl-L-methionine + 2 Reduced [2Fe-2S] ferredoxin + 8 H+ <=> Enzyme N6-(dihydrolipoyl)lysine + [Fe-S] cluster scaffold protein + 2 Hydrogen sulfide + 4 Fe2+ + 2 L-Methionine + 2 5'-Deoxyadenosine + 2 Oxidized [2Fe-2S] ferredoxin (R12423, EC 2.8.1.8). Catalysed by lipoyl synthase: lipA (HZS52_15320).
(3) From the substrate of step 1: Octanoyl-[acp] => [Glycine cleavage system H]-N6-octanoyl-L-lysine. Octanoyl-[acp] + Glycine cleavage system H <=> [Glycine cleavage system H]-N6-octanoyl-L-lysine + Acyl-carrier protein (R12428, EC 2.3.1.181). Catalysed by lipoyl(octanoyl) transferase: lipB.
